Pathway: Integrated stress response (ISR) signaling pathway - Helicobacter pylori G27
KEGG pathway hpg04156
Organism: Helicobacter pylori G27 (Prokaryotes > Bacteria > Campylobacterota > Helicobacter)
Genes are placed on KEGG's reference pathway by orthology. The organism may not use every step.
Class: Cellular Processes > Cell growth and death

## Genes
  HPG27_192: chaperone and heatshock protein 90 [K04079]
  HPG27_tRNA13: tRNA-Met [K14230]
  HPG27_tRNA15: tRNA-Met [K14230]
  HPG27_tRNA28: tRNA-Met [K14230]
  dnaK (HPG27_101): chaperone and heatshock protein 70 [K04043]
  groEL (HPG27_9): chaperone and heatshock protein [K04077; EC 5.6.1.7]
